A KEGG organism pathway
Organism: Pseudomonas aeruginosa NCGM 1900 (Prokaryotes > Bacteria > other Gammaproteobacteria > Pseudomonas)
Genes are placed on KEGG's reference pathway by orthology. The organism may not use every step.

Reaction sequence 1
Step 1: Phosphatidate => CDP-diacylglycerol. CTP + Phosphatidate <=> Diphosphate + CDP-diacylglycerol (R01799, EC 2.7.7.41). Catalysed by phosphatidate cytidylyltransferase: cdsA (NCGM1900_2625), cdsA (NCGM1900_3987).
Step 2: CDP-diacylglycerol => Phosphatidylserine. CDP-diacylglycerol + L-Serine <=> CMP + Phosphatidylserine (R01800, EC 2.7.8.8). Catalysed by CDP-diacylglycerol---serine O-phosphatidyltransferase: pssA (NCGM1900_5421).
Step 3: Phosphatidylserine => Phosphatidylethanolamine. Phosphatidylserine <=> Phosphatidylethanolamine + CO2 (R02055, EC 4.1.1.65). Catalysed by phosphatidylserine decarboxylase: psd (NCGM1900_5703).

Further reactions
* 1,2-Diacyl-sn-glycerol => Phosphatidate. ATP + 1,2-Diacyl-sn-glycerol <=> ADP + Phosphatidate (R02240, EC 2.7.1.107). Catalysed by diacylglycerol kinase (ATP): dgkA (NCGM1900_2674).
* Phosphatidylcholine => Choline phosphate + 1,2-Diacyl-sn-glycerol. Phosphatidylcholine + H2O <=> 1,2-Diacyl-sn-glycerol + Choline phosphate (R01312, EC 3.1.4.3). Catalysed by phospholipase C: plcH (NCGM1900_1882), plcN (NCGM1900_2957).
* sn-Glycero-3-phosphocholine => sn-Glycerol 3-phosphate + Choline. sn-Glycero-3-phosphocholine + H2O <=> Choline + sn-Glycerol 3-phosphate (R01030, EC 3.1.4.46). Catalysed by glycerophosphoryl diester phosphodiesterase: glpQ (NCGM1900_0350), ugpQ (NCGM1900_3315), NCGM1900_4180, NCGM1900_5528.
* sn-Glycerol 3-phosphate <=> Glycerone phosphate. sn-Glycerol 3-phosphate + NAD+ <=> Glycerone phosphate + NADH + H+ (R00842, EC 1.1.1.94). Catalysed by glycerol-3-phosphate dehydrogenase (NAD(P)+): gpsA (NCGM1900_4960).
* 1-Acyl-sn-glycerol 3-phosphate => Phosphatidate. Phosphatidate + CoA <=> 1-Acyl-sn-glycerol 3-phosphate + Acyl-CoA (R02241, EC 2.3.1.51). Catalysed by 1-acyl-sn-glycerol-3-phosphate acyltransferase: NCGM1900_0005.
* sn-Glycerol 3-phosphate <=> Glycerone phosphate. sn-Glycerol 3-phosphate + NADP+ <=> Glycerone phosphate + NADPH + H+ (R00844, EC 1.1.1.94). Catalysed by glycerol-3-phosphate dehydrogenase (NAD(P)+): gpsA.
* sn-Glycerol 3-phosphate <=> Glycerone phosphate. sn-Glycerol 3-phosphate + FAD <=> Glycerone phosphate + FADH2 (R00848, EC 1.1.5.3). Catalysed by glycerol-3-phosphate dehydrogenase: glpD (NCGM1900_2694), glpD2 (NCGM1900_3278), NCGM1900_5095.
* sn-Glycerol 3-phosphate => 1-Acyl-sn-glycerol 3-phosphate. sn-Glycerol 3-phosphate + Acyl-CoA <=> 1-Acyl-sn-glycerol 3-phosphate + CoA (R00851, EC 2.3.1.15). Catalysed by glycerol-3-phosphate O-acyltransferase: plsB (NCGM1900_2603).
* sn-Glycerol 3-phosphate => 1-Acyl-sn-glycerol 3-phosphate. Acyl phosphate + sn-Glycerol 3-phosphate <=> 1-Acyl-sn-glycerol 3-phosphate + Orthophosphate (R12241, EC 2.3.1.275). Catalysed by acyl phosphate:glycerol-3-phosphate acyltransferase: NCGM1900_0596.
* Phosphatidylethanolamine => Ethanolamine phosphate + 1,2-Diacyl-sn-glycerol. Phosphatidylethanolamine + H2O <=> 1,2-Diacyl-sn-glycerol + Ethanolamine phosphate (R02052, EC 3.1.4.3). Catalysed by phospholipase C: plcH, plcN.
* Ethanolamine <=> Acetaldehyde. Ethanolamine <=> Acetaldehyde + Ammonia (R00749, EC 4.3.1.7). Catalysed by ethanolamine ammonia-lyase large subunit: eutB (NCGM1900_0938); ethanolamine ammonia-lyase small subunit: eutC (NCGM1900_0937).
* sn-Glycero-3-phosphoethanolamine => Ethanolamine + sn-Glycerol 3-phosphate. sn-Glycero-3-phosphoethanolamine + H2O <=> Ethanolamine + sn-Glycerol 3-phosphate (R01470, EC 3.1.4.46). Catalysed by glycerophosphoryl diester phosphodiesterase: glpQ, ugpQ, NCGM1900_4180, NCGM1900_5528.
* CDP-diacylglycerol => Phosphatidylglycerophosphate. CDP-diacylglycerol + sn-Glycerol 3-phosphate <=> CMP + Phosphatidylglycerophosphate (R01801, EC 2.7.8.5). Catalysed by CDP-diacylglycerol---glycerol-3-phosphate 3-phosphatidyltransferase: pgsA (NCGM1900_3931).
* Phosphatidylglycerophosphate => Phosphatidylglycerol. Phosphatidylglycerophosphate + H2O <=> Phosphatidylglycerol + Orthophosphate (R02029, EC 3.1.3.27). Catalysed by phosphatidylglycerophosphatase A: pgpA (NCGM1900_0911); phosphatidylglycerophosphatase C: NCGM1900_6408.
* Phosphatidylglycerol => 1,2-Diacyl-sn-glycerol + 1,2-Diacyl-sn-glycerol. Phosphatidylglycerol + H2O <=> 1,2-Diacyl-sn-glycerol + sn-Glycerol 3-phosphate (R02027, EC 3.1.4.3). Catalysed by phospholipase C: plcH, plcN.
* CDP-diacylglycerol => Phosphatidylcholine. CDP-diacylglycerol + Choline <=> CMP + Phosphatidylcholine (R05794, EC 2.7.8.24). Catalysed by phosphatidylcholine synthase: pcs (NCGM1900_1117).

Other genes on the map
* pchP (NCGM1900_6133): phosphoethanolamine/phosphocholine phosphatase [K21830; EC 3.1.3.75]

This pathway is Glycerophospholipid metabolism - Pseudomonas aeruginosa NCGM 1900.
KEGG pathway paeb00564
Class: Metabolism > Lipid metabolism

Modules complete in this genome
* Phosphatidylethanolamine (PE) biosynthesis, PA => PS => PE (M00093)
